One subsystem of AGORA2 Bifidobacterium stercoris DSM 24849, a genome-scale metabolic model of Bifidobacterium stercoris DSM 24849, version 2.01: 3 reactions.

reaction | equation | compartment | EC | gene rule | PMID
7-alpha-hydroxysteroid dehydrogenase | Cholate + NAD+ <=> 3alpha,12alpha-Dihydroxy-7-oxo-5beta-cholanate + H+ + NADH | cytosol | - | - | -
7-alpha hydroxysteroid dehydrogenase, NAD+ dependent, cholate specific | Cholate [extracellular space] + NAD+ [cytosol] <=> 3alpha,12alpha-Dihydroxy-7-oxo-5beta-cholanate [extracellular space] + H+ [cytosol] + NADH [cytosol] | several | - | - | -
7-alpha hydroxysteroid dehydrogenase, NAD+ dependent, chenodeoxycholate specific | chenodeoxycholate [extracellular space] + NAD+ [cytosol] <=> 7-Dehydrochenodeoxycholate [extracellular space] + H+ [cytosol] + NADH [cytosol] | several | - | - | -

Subsystem: Bile acid metabolism